# Biosynthesis of amino acids - Leuconostoc garlicum
KEGG pathway lgc01230
Organism: Leuconostoc garlicum (Prokaryotes > Bacteria > Bacilli > Leuconostoc)
Genes are placed on KEGG's reference pathway by orthology. The organism may not use every step.
Class: Pathway map

## Glycolysis, core module involving three-carbon compounds (module M00002, complete in this genome)
1) Glycerone phosphate <=> D-Glyceraldehyde 3-phosphate. D-Glyceraldehyde 3-phosphate <=> Glycerone phosphate (R01015, EC 5.3.1.1). Catalysed by triosephosphate isomerase (TIM): A9176_03540.
2) D-Glyceraldehyde 3-phosphate <=> 3-Phospho-D-glyceroyl phosphate. D-Glyceraldehyde 3-phosphate + Orthophosphate + NAD+ <=> 3-Phospho-D-glyceroyl phosphate + NADH + H+ (R01061, EC 1.2.1.12). Catalysed by glyceraldehyde 3-phosphate dehydrogenase (phosphorylating): A9176_01145.
3) 3-Phospho-D-glyceroyl phosphate <=> 3-Phospho-D-glycerate. ATP + 3-Phospho-D-glycerate <=> ADP + 3-Phospho-D-glyceroyl phosphate (R01512, EC 2.7.2.3). Catalysed by phosphoglycerate kinase: A9176_03100.
4) 3-Phospho-D-glycerate <=> 2-Phospho-D-glycerate. 2-Phospho-D-glycerate <=> 3-Phospho-D-glycerate (R01518, EC 5.4.2.11). Catalysed by 2,3-bisphosphoglycerate-dependent phosphoglycerate mutase: gpmA (A9176_03520), A9176_04800.
5) 2-Phospho-D-glycerate <=> Phosphoenolpyruvate. 2-Phospho-D-glycerate <=> Phosphoenolpyruvate + H2O (R00658, EC 4.2.1.11). Catalysed by enolase 1/2/3: A9176_03570.
6) Phosphoenolpyruvate => Pyruvate. ATP + Pyruvate <=> ADP + Phosphoenolpyruvate (R00200, EC 2.7.1.40). Catalysed by pyruvate kinase: A9176_06130.

## Threonine biosynthesis, aspartate => homoserine => threonine (module M00018, complete in this genome)
1) L-Aspartate => 4-Phospho-L-aspartate. ATP + L-Aspartate <=> ADP + 4-Phospho-L-aspartate (R00480, EC 2.7.2.4). Catalysed by aspartate kinase: A9176_06175.
2) 4-Phospho-L-aspartate => L-Aspartate 4-semialdehyde. L-Aspartate 4-semialdehyde + Orthophosphate + NADP+ <=> 4-Phospho-L-aspartate + NADPH + H+ (R02291, EC 1.2.1.11). Catalysed by aspartate-semialdehyde dehydrogenase: A9176_01990.
3) L-Aspartate 4-semialdehyde => L-Homoserine. L-Homoserine + NAD+ <=> L-Aspartate 4-semialdehyde + NADH + H+ (R01773, EC 1.1.1.3). Catalysed by homoserine dehydrogenase: A9176_06185. Alternatively: L-Homoserine + NADP+ <=> L-Aspartate 4-semialdehyde + NADPH + H+ (R01775, EC 1.1.1.3). Catalysed by homoserine dehydrogenase: A9176_06185.
4) L-Homoserine => O-Phospho-L-homoserine. ATP + L-Homoserine <=> ADP + O-Phospho-L-homoserine (R01771, EC 2.7.1.39). Catalysed by homoserine kinase: A9176_06180.
5) O-Phospho-L-homoserine => L-Threonine. O-Phospho-L-homoserine + H2O <=> L-Threonine + Orthophosphate (R01466, EC 4.2.3.1). Catalysed by threonine synthase: A9176_06190.

## Proline biosynthesis, glutamate => proline (module M00015, complete in this genome)
1) L-Glutamate => L-Glutamyl 5-phosphate. ATP + L-Glutamate <=> ADP + L-Glutamyl 5-phosphate (R00239, EC 2.7.2.11). Catalysed by glutamate 5-kinase: A9176_01195.
2) L-Glutamyl 5-phosphate => L-Glutamate 5-semialdehyde. L-Glutamate 5-semialdehyde + Orthophosphate + NADP+ <=> L-Glutamyl 5-phosphate + NADPH + H+ (R03313, EC 1.2.1.41). Catalysed by glutamate-5-semialdehyde dehydrogenase: A9176_01190.
3) L-Glutamate 5-semialdehyde => (S)-1-Pyrroline-5-carboxylate. L-Glutamate 5-semialdehyde <=> (S)-1-Pyrroline-5-carboxylate + H2O (R03314). Non-enzymatic.
4) (S)-1-Pyrroline-5-carboxylate => L-Proline. L-Proline + NADP+ <=> (S)-1-Pyrroline-5-carboxylate + NADPH + H+ (R01251, EC 1.5.1.2). Catalysed by pyrroline-5-carboxylate reductase: A9176_03730.

## Pentose phosphate pathway, archaea, fructose-6P => ribose-5P (module M00580, complete in this genome)
1) D-Fructose 6-phosphate <=> D-arabino-Hex-3-ulose 6-phosphate. D-arabino-Hex-3-ulose 6-phosphate <=> D-Fructose 6-phosphate (R05339, EC 5.3.1.27). Catalysed by 6-phospho-3-hexuloisomerase: A9176_08395.
2) D-arabino-Hex-3-ulose 6-phosphate <=> D-Ribulose 5-phosphate. D-Ribulose 5-phosphate + Formaldehyde <=> D-arabino-Hex-3-ulose 6-phosphate (R05338, EC 4.1.2.43). Catalysed by 3-hexulose-6-phosphate synthase: A9176_08390.
3) D-Ribulose 5-phosphate <=> D-Ribose 5-phosphate. D-Ribose 5-phosphate <=> D-Ribulose 5-phosphate (R01056, EC 5.3.1.6). Catalysed by ribose 5-phosphate isomerase A: A9176_01900, A9176_05350.

## Arginine biosynthesis, ornithine => arginine (module M00844, complete in this genome)
1) Carbamoyl phosphate + L-Ornithine => L-Citrulline. Carbamoyl phosphate + L-Ornithine <=> Orthophosphate + L-Citrulline (R01398, EC 2.1.3.3). Catalysed by ornithine carbamoyltransferase: A9176_08205.
2) L-Citrulline + L-Aspartate => N-(L-Arginino)succinate. ATP + L-Citrulline + L-Aspartate <=> AMP + Diphosphate + N-(L-Arginino)succinate (R01954, EC 6.3.4.5). Catalysed by argininosuccinate synthase: A9176_08215.
3) N-(L-Arginino)succinate => L-Arginine + Fumarate. N-(L-Arginino)succinate <=> Fumarate + L-Arginine (R01086, EC 4.3.2.1). Catalysed by argininosuccinate lyase: A9176_08210.

## Lysine biosynthesis, acetyl-DAP pathway, aspartate => lysine (module M00525, partly present)
1) L-Aspartate => 4-Phospho-L-aspartate. Reaction R00480 (A9176_06175), as in step 1 of module M00018.
2) 4-Phospho-L-aspartate => L-Aspartate 4-semialdehyde. Reaction R02291 (A9176_01990), as in step 2 of module M00018.
3) L-Aspartate 4-semialdehyde => (2S,4S)-4-Hydroxy-2,3,4,5-tetrahydrodipicolinate. L-Aspartate 4-semialdehyde + Pyruvate <=> (2S,4S)-4-Hydroxy-2,3,4,5-tetrahydrodipicolinate + H2O (R10147, EC 4.3.3.7). Catalysed by 4-hydroxy-tetrahydrodipicolinate synthase: A9176_08130.
4) (2S,4S)-4-Hydroxy-2,3,4,5-tetrahydrodipicolinate => 2,3,4,5-Tetrahydrodipicolinate. 2,3,4,5-Tetrahydrodipicolinate + NAD+ + H2O <=> (2S,4S)-4-Hydroxy-2,3,4,5-tetrahydrodipicolinate + NADH + H+ (R04198, EC 1.17.1.8). Catalysed by 4-hydroxy-tetrahydrodipicolinate reductase: A9176_08125. Alternatively: 2,3,4,5-Tetrahydrodipicolinate + NADP+ + H2O <=> (2S,4S)-4-Hydroxy-2,3,4,5-tetrahydrodipicolinate + NADPH + H+ (R04199, EC 1.17.1.8). Catalysed by 4-hydroxy-tetrahydrodipicolinate reductase: A9176_08125.
5) 2,3,4,5-Tetrahydrodipicolinate => N-Acetyl-L-2-amino-6-oxopimelate. Reaction R04364. No gene is listed for this step.
6) N-Acetyl-L-2-amino-6-oxopimelate => N6-Acetyl-LL-2,6-diaminoheptanedioate. N6-Acetyl-LL-2,6-diaminoheptanedioate + 2-Oxoglutarate <=> N-Acetyl-L-2-amino-6-oxopimelate + L-Glutamate (R04467, EC 2.6.1.-). Catalysed by aminotransferase: A9176_01560, A9176_05705, A9176_07850.
7) N6-Acetyl-LL-2,6-diaminoheptanedioate => LL-2,6-Diaminoheptanedioate. N6-Acetyl-LL-2,6-diaminoheptanedioate + H2O <=> Acetate + LL-2,6-Diaminoheptanedioate (R02733, EC 3.5.1.47). Catalysed by N-acetyldiaminopimelate deacetylase: A9176_08135.
8) LL-2,6-Diaminoheptanedioate => meso-2,6-Diaminoheptanedioate. Reaction R02735. No gene is listed for this step.
9) meso-2,6-Diaminoheptanedioate => L-Lysine. meso-2,6-Diaminoheptanedioate <=> L-Lysine + CO2 (R00451, EC 4.1.1.20). Catalysed by diaminopimelate decarboxylase: A9176_08145.

## Lysine biosynthesis, succinyl-DAP pathway, aspartate => lysine (module M00016, partly present)
1) L-Aspartate => 4-Phospho-L-aspartate. Reaction R00480 (A9176_06175), as in step 1 of module M00018.
2) 4-Phospho-L-aspartate => L-Aspartate 4-semialdehyde. Reaction R02291 (A9176_01990), as in step 2 of module M00018.
3) L-Aspartate 4-semialdehyde => (2S,4S)-4-Hydroxy-2,3,4,5-tetrahydrodipicolinate. Reaction R10147 (A9176_08130), as in step 3 of module M00525.
4) (2S,4S)-4-Hydroxy-2,3,4,5-tetrahydrodipicolinate => 2,3,4,5-Tetrahydrodipicolinate. Reaction R04198 (A9176_08125), as in step 4 of module M00525. Alternatively: Reaction R04199 (A9176_08125), as in step 4 of module M00525.
5) 2,3,4,5-Tetrahydrodipicolinate => N-Succinyl-2-L-amino-6-oxoheptanedioate. Succinyl-CoA + 2,3,4,5-Tetrahydrodipicolinate + H2O <=> CoA + N-Succinyl-2-L-amino-6-oxoheptanedioate (R04365, EC 2.3.1.117). Catalysed by 2,3,4,5-tetrahydropyridine-2,6-dicarboxylate N-succinyltransferase: A9176_08140.
6) N-Succinyl-2-L-amino-6-oxoheptanedioate => N-Succinyl-LL-2,6-diaminoheptanedioate. N-Succinyl-LL-2,6-diaminoheptanedioate + 2-Oxoglutarate <=> N-Succinyl-2-L-amino-6-oxoheptanedioate + L-Glutamate (R04475, EC 2.6.1.17). Catalysed by acetylornithine/N-succinyldiaminopimelate aminotransferase: argD (A9176_02825).
7) N-Succinyl-LL-2,6-diaminoheptanedioate => LL-2,6-Diaminoheptanedioate. Reaction R02734. No gene is listed for this step.
8) LL-2,6-Diaminoheptanedioate => meso-2,6-Diaminoheptanedioate. Reaction R02735. No gene is listed for this step.
9) meso-2,6-Diaminoheptanedioate => L-Lysine. Reaction R00451 (A9176_08145), as in step 9 of module M00525.

## Methionine biosynthesis, aspartate => homoserine => methionine (module M00017, partly present)
1) L-Aspartate => 4-Phospho-L-aspartate. Reaction R00480 (A9176_06175), as in step 1 of module M00018.
2) 4-Phospho-L-aspartate => L-Aspartate 4-semialdehyde. Reaction R02291 (A9176_01990), as in step 2 of module M00018.
3) L-Aspartate 4-semialdehyde => L-Homoserine. Reaction R01773 (A9176_06185), as in step 3 of module M00018. Alternatively: Reaction R01775 (A9176_06185), as in step 3 of module M00018.
4) L-Homoserine => O-Succinyl-L-homoserine. Succinyl-CoA + L-Homoserine <=> CoA + O-Succinyl-L-homoserine (R01777, EC 2.3.1.46). Catalysed by homoserine O-succinyltransferase/O-acetyltransferase: A9176_03795.
5) O-Succinyl-L-homoserine => L-Cystathionine. O-Succinyl-L-homoserine + L-Cysteine <=> L-Cystathionine + Succinate (R03260, EC 2.5.1.48). Catalysed by cystathionine gamma-synthase: A9176_03800.
6) From the product of step 3: L-Homoserine => O-Phospho-L-homoserine. Reaction R01771 (A9176_06180), as in step 4 of module M00018.
7) O-Phospho-L-homoserine => L-Cystathionine. Reaction R13363. No gene is listed for this step.
8) L-Cystathionine => L-Homocysteine. L-Cystathionine + H2O <=> L-Homocysteine + Ammonia + Pyruvate (R01286, EC 4.4.1.13). Catalysed by cysteine-S-conjugate beta-lyase: A9176_03805.
9) L-Homocysteine => L-Methionine. Reaction R00946 or R04405. No gene is listed for this step.

## Shikimate pathway, phosphoenolpyruvate + erythrose-4P => chorismate (module M00022, partly present)
1) Phosphoenolpyruvate + D-Erythrose 4-phosphate => 2-Dehydro-3-deoxy-D-arabino-heptonate 7-phosphate. Phosphoenolpyruvate + D-Erythrose 4-phosphate + H2O <=> 2-Dehydro-3-deoxy-D-arabino-heptonate 7-phosphate + Orthophosphate (R01826, EC 2.5.1.54). Catalysed by 3-deoxy-7-phosphoheptulonate synthase: A9176_06080.
2) 2-Dehydro-3-deoxy-D-arabino-heptonate 7-phosphate => 3-Dehydroquinate. 2-Dehydro-3-deoxy-D-arabino-heptonate 7-phosphate <=> 3-Dehydroquinate + Orthophosphate (R03083, EC 4.2.3.4). Catalysed by 3-dehydroquinate synthase: A9176_06085.
3) 3-Dehydroquinate => 3-Dehydroshikimate. 3-Dehydroquinate <=> 3-Dehydroshikimate + H2O (R03084, EC 4.2.1.10). Catalysed by 3-dehydroquinate dehydratase I: A9176_06115.
4) 3-Dehydroshikimate => Shikimate. Reaction R02413. No gene is listed for this step.
5) Shikimate => Shikimate 3-phosphate. ATP + Shikimate <=> ADP + Shikimate 3-phosphate (R02412, EC 2.7.1.71). Catalysed by shikimate kinase: A9176_06105.
6) Shikimate 3-phosphate => 5-O-(1-Carboxyvinyl)-3-phosphoshikimate. Phosphoenolpyruvate + Shikimate 3-phosphate <=> Orthophosphate + 5-O-(1-Carboxyvinyl)-3-phosphoshikimate (R03460, EC 2.5.1.19). Catalysed by 3-phosphoshikimate 1-carboxyvinyltransferase: A9176_06095.
7) 5-O-(1-Carboxyvinyl)-3-phosphoshikimate => Chorismate. 5-O-(1-Carboxyvinyl)-3-phosphoshikimate <=> Chorismate + Orthophosphate (R01714, EC 4.2.3.5). Catalysed by chorismate synthase: A9176_06090.

## Pentose phosphate pathway, non-oxidative phase, fructose-6P => ribose-5P (module M00007, partly present)
1) D-Fructose 6-phosphate + D-Glyceraldehyde 3-phosphate <=> D-Erythrose 4-phosphate + D-Xylulose 5-phosphate (R01067, EC 2.2.1.1). Catalysed by transketolase: A9176_06070.
2) D-Erythrose 4-phosphate + D-Fructose 6-phosphate <=> Sedoheptulose 7-phosphate + D-Glyceraldehyde 3-phosphate. Reaction R08575. No gene is listed for this step.
3) Sedoheptulose 7-phosphate + D-Glyceraldehyde 3-phosphate <=> D-Ribose 5-phosphate + D-Xylulose 5-phosphate (R01641, EC 2.2.1.1). Catalysed by transketolase: A9176_06070.
4) D-Xylulose 5-phosphate <=> D-Ribulose 5-phosphate. D-Ribulose 5-phosphate <=> D-Xylulose 5-phosphate (R01529, EC 5.1.3.1). Catalysed by ribulose-phosphate 3-epimerase: A9176_04990.
5) D-Ribulose 5-phosphate <=> D-Ribose 5-phosphate. Reaction R01056 (A9176_01900, A9176_05350), as in step 3 of module M00580.

## Ornithine biosynthesis, glutamate => ornithine (module M00028, partly present)
1) L-Glutamate => N-Acetyl-L-glutamate. Acetyl-CoA + L-Glutamate <=> CoA + N-Acetyl-L-glutamate (R00259, EC 2.3.1.1). Catalysed by glutamate N-acetyltransferase / amino-acid N-acetyltransferase: A9176_02835.
2) N-Acetyl-L-glutamate => N-Acetyl-L-glutamate 5-phosphate. Reaction R02649. No gene is listed for this step.
3) N-Acetyl-L-glutamate 5-phosphate => N-Acetyl-L-glutamate 5-semialdehyde. Reaction R03443. No gene is listed for this step.
4) N-Acetyl-L-glutamate 5-semialdehyde => N-Acetylornithine. N-Acetylornithine + 2-Oxoglutarate <=> N-Acetyl-L-glutamate 5-semialdehyde + L-Glutamate (R02283, EC 2.6.1.11). Catalysed by acetylornithine/N-succinyldiaminopimelate aminotransferase: argD.
5) N-Acetylornithine => L-Ornithine. N-Acetylornithine + L-Glutamate <=> L-Ornithine + N-Acetyl-L-glutamate (R02282, EC 2.3.1.35). Catalysed by glutamate N-acetyltransferase / amino-acid N-acetyltransferase: A9176_02835.

## Cysteine biosynthesis, methionine => cysteine (module M00609, partly present)
1) L-Methionine => S-Adenosyl-L-methionine. Orthophosphate + Diphosphate + S-Adenosyl-L-methionine <=> ATP + L-Methionine + H2O (R00177, EC 2.5.1.6). Catalysed by S-adenosylmethionine synthetase: A9176_04215.
2) S-Adenosyl-L-methionine => S-Adenosyl-L-homocysteine. Reaction R10404. No gene is listed for this step.
3) S-Adenosyl-L-homocysteine => S-Ribosyl-L-homocysteine. S-Adenosyl-L-homocysteine + H2O <=> S-Ribosyl-L-homocysteine + Adenine (R00194, EC 3.2.2.9). Catalysed by adenosylhomocysteine nucleosidase: A9176_08040.
4) S-Ribosyl-L-homocysteine => L-Homocysteine. S-Ribosyl-L-homocysteine <=> (S)-4,5-Dihydroxypentane-2,3-dione + L-Homocysteine (R01291, EC 4.4.1.21). Catalysed by S-ribosylhomocysteine lyase: A9176_03820.
5) L-Homocysteine => L-Cystathionine. Reaction R10305. No gene is listed for this step.
6) L-Cystathionine => L-Cysteine. Reaction R01001. No gene is listed for this step.

## Serine biosynthesis, glycerate-3P => serine (module M00020, partly present)
1) 3-Phospho-D-glycerate <=> 3-Phosphonooxypyruvate. 3-Phospho-D-glycerate + NAD+ <=> 3-Phosphonooxypyruvate + NADH + H+ (R01513, EC 1.1.1.95). Catalysed by D-3-phosphoglycerate dehydrogenase / 2-oxoglutarate reductase: A9176_00890, A9176_05270.
2) 3-Phosphonooxypyruvate <=> O-Phospho-L-serine. O-Phospho-L-serine + 2-Oxoglutarate <=> 3-Phosphonooxypyruvate + L-Glutamate (R04173, EC 2.6.1.52). Catalysed by phosphoserine aminotransferase: A9176_05265.
3) O-Phospho-L-serine => L-Serine. Reaction R00582. No gene is listed for this step.

## Further reactions
- Pyruvate => (S)-2-Acetolactate. (S)-2-Acetolactate + CO2 <=> 2 Pyruvate (R00226, EC 2.2.1.6). Catalysed by acetolactate synthase I/II/III large subunit: A9176_04390.
- 3-Methyl-2-oxobutanoic acid <=> L-Valine. L-Valine + 2-Oxoglutarate <=> 3-Methyl-2-oxobutanoic acid + L-Glutamate (R01214, EC 2.6.1.42). Catalysed by branched-chain amino acid aminotransferase: A9176_07515.
- 2-Oxobutanoate => (S)-2-Aceto-2-hydroxybutanoate. Pyruvate + 2-Oxobutanoate <=> (S)-2-Aceto-2-hydroxybutanoate + CO2 (R08648, EC 2.2.1.6). Catalysed by acetolactate synthase I/II/III large subunit: A9176_04390.
- (S)-3-Methyl-2-oxopentanoic acid <=> L-Isoleucine. L-Isoleucine + 2-Oxoglutarate <=> (S)-3-Methyl-2-oxopentanoic acid + L-Glutamate (R02199, EC 2.6.1.42). Catalysed by branched-chain amino acid aminotransferase: A9176_07515.
- N-(5-Phospho-D-ribosyl)anthranilate <=> 1-(2-Carboxyphenylamino)-1-deoxy-D-ribulose 5-phosphate (R03509, EC 5.3.1.24). Catalysed by phosphoribosylanthranilate isomerase: A9176_07235.
- D-Fructose 1,6-bisphosphate <=> D-Glyceraldehyde 3-phosphate. D-Fructose 1,6-bisphosphate <=> Glycerone phosphate + D-Glyceraldehyde 3-phosphate (R01068, EC 4.1.2.13). Catalysed by fructose-bisphosphate aldolase, class II: A9176_07965.
- Phenylpyruvate => L-Phenylalanine. L-Phenylalanine + 2-Oxoglutarate <=> Phenylpyruvate + L-Glutamate (R00694, EC 2.6.1.9). Catalysed by histidinol-phosphate aminotransferase: A9176_00360.
- Prephenate => 3-(4-Hydroxyphenyl)pyruvate. Prephenate + NAD+ <=> 3-(4-Hydroxyphenyl)pyruvate + CO2 + NADH + H+ (R01728, EC 1.3.1.12). Catalysed by prephenate dehydrogenase: A9176_06100.
- 3-(4-Hydroxyphenyl)pyruvate => L-Tyrosine. L-Tyrosine + 2-Oxoglutarate <=> 3-(4-Hydroxyphenyl)pyruvate + L-Glutamate (R00734, EC 2.6.1.9). Catalysed by histidinol-phosphate aminotransferase: A9176_00360.
- D-Ribose 5-phosphate => 5-Phospho-alpha-D-ribose 1-diphosphate. ATP + D-Ribose 5-phosphate <=> AMP + 5-Phospho-alpha-D-ribose 1-diphosphate (R01049, EC 2.7.6.1). Catalysed by ribose-phosphate pyrophosphokinase: A9176_01750, A9176_05650.
- 3-(Imidazol-4-yl)-2-oxopropyl phosphate => L-Histidinol phosphate. L-Histidinol phosphate + 2-Oxoglutarate <=> 3-(Imidazol-4-yl)-2-oxopropyl phosphate + L-Glutamate (R03243, EC 2.6.1.9). Catalysed by histidinol-phosphate aminotransferase: A9176_00360.
- L-Histidinol phosphate => L-Histidinol. L-Histidinol phosphate + H2O <=> L-Histidinol + Orthophosphate (R03013, EC 3.1.3.15). Catalysed by histidinol-phosphatase (PHP family): A9176_01780.
- L-Glutamate => L-Glutamine. ATP + L-Glutamate + Ammonia <=> ADP + Orthophosphate + L-Glutamine (R00253, EC 6.3.1.2). Catalysed by glutamine synthetase: A9176_08005.
- Glycine <=> L-Serine. 5,10-Methylenetetrahydrofolate + Glycine + H2O <=> Tetrahydrofolate + L-Serine (R00945, EC 2.1.2.1). Catalysed by glycine hydroxymethyltransferase: glyA (A9176_06195).
- (S)-1-Pyrroline-5-carboxylate => L-Proline. L-Proline + NAD+ <=> (S)-1-Pyrroline-5-carboxylate + NADH + H+ (R01248, EC 1.5.1.2). Catalysed by pyrroline-5-carboxylate reductase: A9176_03730.
- L-Leucine <=> 4-Methyl-2-oxopentanoate. L-Leucine + 2-Oxoglutarate <=> 4-Methyl-2-oxopentanoate + L-Glutamate (R01090, EC 2.6.1.42). Catalysed by branched-chain amino acid aminotransferase: A9176_07515.

## Modules complete in this genome
- Glycolysis, core module involving three-carbon compounds (M00002)
- PRPP biosynthesis, ribose-5P => PRPP (M00005)
- Proline biosynthesis, glutamate => proline (M00015)
- Threonine biosynthesis, aspartate => homoserine => threonine (M00018)
- Pentose phosphate pathway, archaea, fructose-6P => ribose-5P (M00580)
- Arginine biosynthesis, ornithine => arginine (M00844)
